1747.94 (emmamglass/Bacterial_Pathogens_GENRE_Database): Fructose and mannose metabolism
Organism: Cutibacterium acnes
13 reactions and 26 genes.
The model file names no subsystems; reactions are grouped by the subsystem or pathway that their identifiers have in BiGG, VMH, KEGG or MetaCyc, so a group may be only a fragment of its pathway.
The model names genes by KEGG entries, such as pad:TIIST44_10060. These are probably homologs, not this organism's own genes.

1. D-Glucitol:NAD+ 2-oxidoreductase, EC 1.1.1.124, 1.1.1.138, 1.1.1.14
   Sorbitol + NAD ⇌ NADH + H+ + D-Fructose  (cytosol)
   Genes: pad:TIIST44_10060 or pad:TIIST44_04755 or pad:TIIST44_11390

2. Protein-N(pai)-phosphohistidine:sugar N(pai)-phosphotransferase, EC 2.7.1.69
   D-Fructose + Protein N-pros-phosphohistidine ⇌ D-fructose-1-phosphate + Protein histidine  (cytosol)
   Genes: pad:TIIST44_03975 or pav:TIA2EST22_00715 or pad:TIIST44_03970

3. D-Fructose 1-phosphate D-glyceraldehyde-3-phosphate-lyase, EC 4.1.2.13
   D-fructose-1-phosphate ⇌ D-Glyceraldehyde + Glycerone-phosphate  (cytosol)
   Genes: pad:TIIST44_02895 or pad:TIIST44_02835

4. L-Fuculose-1-Phosphate Lactaldehyde-Lyase, EC 4.1.2.17
   L-Fuculose1-phosphate ⇌ L-Lactaldehyde + Glycerone-phosphate  (cytosol)
   Genes: pad:TIIST44_04450

5. ATP:D-glyceraldehyde 3-phosphotransferase, EC 2.7.1.28
   ATP + D-Glyceraldehyde ⇌ ADP + H+ + Glyceraldehyde3-phosphate  (cytosol)
   Genes: pak:HMPREF0675_3688

6. Protein-N(pai)-phosphohistidine:sugar N(pai)-phosphotransferase, EC 2.7.1.69
   Sorbitol + Protein N-pros-phosphohistidine ⇌ D-mannitol-1-phosphate + Protein histidine  (cytosol)
   Genes: cacn:RN83_07885 or pac:PPA1486 or pad:TIIST44_00415

7. Protein-N(pai)-phosphohistidine:sugar N(pai)-phosphotransferase, EC 2.7.1.69
   D-Mannitol + Protein N-pros-phosphohistidine ⇌ 1-O-phosphonato-D-mannitol + Protein histidine  (cytosol)
   Genes: pad:TIIST44_10055 or dat:HRM2_08670

8. beta-D-Fructan fructohydrolase, EC 3.2.1.80
   Levan + H2O ⇌ D-Fructose  (cytosol)
   Genes: marf:CJ739_2575

9. D-Mannose 6-phosphate 1,6-phosphomutase, EC 5.4.2.8
   D-Mannose1-phosphate ⇌ D-mannose-6-phosphate  (cytosol)
   Genes: aaci:ASQ49_01145 or pad:TIIST44_01435

10. D-mannose-6-phosphate aldose-ketose-isomerase, EC 5.3.1.8
   D-mannose-6-phosphate ⇌ 6-O-phosphonato-beta-D-fructofuranose  (cytosol)
   Genes: pad:TIIST44_06995 or ace:Acel_0467 or pad:TIIST44_04645

11. Diphosphate:Beta-D-Fructose-6-Phosphate 1-Phosphotransferase, EC 2.7.1.90
   PPi + 6-O-phosphonato-beta-D-fructofuranose ⇌ Phosphate + H+ + 1,6-di-O-phosphonato-beta-D-fructofuranose  (cytosol)
   Genes: cacn:RN83_00880 or pad:TIIST44_09180

12. D-Allose-6-Phosphate Aldose-Ketose-Isomerase, EC 5.3.1.-
   D-Allose 6-phosphate ⇌ Allulose 6-phosphate  (cytosol)
   Genes: pad:TIIST44_00925 or pad:TIIST44_04435

13. Mannose-1-Phosphate Guanylyltransferase, EC 2.7.7.13
   GTP + D-Mannose1-phosphate → PPi + GDP-mannose  (cytosol)
   Genes: pac:PPA1696

Genes: pad:TIIST44_02895, pad:TIIST44_02835, pad:TIIST44_10060, pad:TIIST44_04755, pad:TIIST44_11390, cacn:RN83_07885, pac:PPA1486, pad:TIIST44_00415, aaci:ASQ49_01145, pad:TIIST44_01435, pad:TIIST44_03975, pav:TIA2EST22_00715, pad:TIIST44_03970, pad:TIIST44_06995, ace:Acel_0467, pad:TIIST44_04645, pad:TIIST44_00925, pad:TIIST44_04435, cacn:RN83_00880, pad:TIIST44_09180, marf:CJ739_2575, pak:HMPREF0675_3688, pad:TIIST44_04450, pac:PPA1696, pad:TIIST44_10055, dat:HRM2_08670